Pseudomonas aeruginosa UCBPP-PA14 ABTGC (ccomee/python-file): Pyrimidine metabolism
Organism: Pseudomonas aeruginosa UCBPP-PA14
17 reactions and 14 genes.

1. Aspartate carbamoyltransferase (rxn01018), EC 2.1.3.2
   L-Aspartate + Carbamoylphosphate -> Phosphate + 2 H+ + N-Carbamoyl-L-aspartate  (cytosol)
   Genes: pyrB [PA14_05260]

2. Dihydroorotase (rxn01465), EC 3.5.2.3
   H+ + N-Carbamoyl-L-aspartate -> H2O + S-Dihydroorotate  (cytosol)
   Genes: pyrC [PA14_18710]

3. dihydoorotic acid dehydrogenase (quinone8) (rxn08335), EC 1.3.3.1, 1.3.5.2
   S-Dihydroorotate + Ubiquinone-8 -> Orotate + Ubiquinol-8  (cytosol)
   Genes: pyrD [PA14_24640]
   Note: *PY 06/11/14 Fixed the arrow from rightarrow to leqrightarrow. Was causing problems when I was checking mass imbalances. *JAB 04/16/14 - fixed ub8 ref; ASB 03/27/14 - tentative subsystem assignment; JAB 01/28/14 - MetaCyc indicates irreversibility

4. Orotate phosphoribosyltransferase (rxn01362), EC 2.4.2.10
   PRPP + Orotate -> PPi + Orotidylic acid + H+  (cytosol)
   Genes: pyrE [PA14_70370]
   Note: *JAB 01/31/14 - switched reaction directionality syntax, MetaCyc indicates reversibility and needs to be reversible for v6 growth

5. Orotidine-5'-phosphate decarboxylase (rxn00710), EC 4.1.1.23
   H+ + Orotidylic acid -> CO2 + UMP  (cytosol)
   Genes: pyrF [PA14_26890]

6. UMP kinase (rxn00119), EC 2.7.4.-, 2.7.4.14, 2.7.4.22, 2.7.4.4
   ATP + UMP -> ADP + UDP  (cytosol)
   Genes: pyrH [PA14_17080]

7. Cytidylate kinase (CMP) (rxn00364), EC 2.7.4.14, 2.7.4.25
   ATP + CMP -> ADP + CDP  (cytosol)
   Genes: cmk [PA14_23320]

8. Ribonucleoside-diphosphate reductase (CDP) (rxn06076), EC 1.17.4.1
   CDP + trdrd -> H2O + dCDP + trdox  (cytosol)
   Genes: nrdA [PA14_49460] and nrdB [PA14_49470]
   Note: *JAB 01/31/14 - switched reaction directionality syntax, function still matches SEED/MetaCyc

9. Cytidylate kinase (dCMP) (rxn01219), EC 2.7.4.14, 2.7.4.25
   ADP + dCDP -> ATP + dCMP  (cytosol)
   Genes: cmk [PA14_23320]

10. Thioredoxin reductase (NADPH) (rxn05289), EC 1.6.4.5, 1.8.1.9
   NADPH + H+ + trdox -> NADP + trdrd  (cytosol)
   Genes: trxB1 [PA14_30280] or trxB2 [PA14_53290]
   Note: *JAB 06/30/14 - correct according to KEGG

11. Ribonucleoside-diphosphate reductase (UDP) (rxn06075), EC 1.17.4.1
   UDP + trdrd -> H2O + dUDP + trdox  (cytosol)
   Genes: nrdA [PA14_49460] and nrdB [PA14_49470]
   Note: *JAB 01/31/14 - switched reaction directionality syntax, function still matches SEED/MetaCyc

12. Uridylate kinase (dUMP) (rxn01517), EC 2.7.4.4, 2.7.4.9
   ADP + dUDP -> ATP + dUMP  (cytosol)
   Genes: pyrH [PA14_17080]

13. Thymidylate synthase (rxn01520), EC 2.1.1.45
   5-10-Methylenetetrahydrofolate + dUMP -> dTMP + Dihydrofolate  (cytosol)
   Genes: thyA [PA14_04480]
   Note: *JAB 07/16/14 - corrected subsystem assignment

14. Nucleoside-diphosphate kinase (ATP:CDP) (rxn00409), EC 2.7.4.6
   ATP + CDP -> ADP + CTP  (cytosol)
   Genes: ndk [PA14_14820]

15. Nucleoside-diphosphate kinase (ATP:dTDP) (rxn01512), EC 2.7.4.6
   ATP + dTDP -> ADP + TTP  (cytosol)
   Genes: ndk [PA14_14820]

16. Nucleoside-diphosphate kinase (ATP:UDP) (rxn00117), EC 2.7.4.6
   ATP + UDP -> ADP + UTP  (cytosol)
   Genes: ndk [PA14_14820]

17. CTP synthase (glutamine) (rxn00412), EC 6.3.4.2
   H2O + ATP + L-Glutamine + UTP -> ADP + Phosphate + L-Glutamate + CTP + 2 H+  (cytosol)
   Genes: pyrG [PA14_17290]

Genes: trxB1, trxB2, nrdA, nrdB, thyA, pyrB, pyrF, pyrD, cmk, pyrC, pyrG, pyrH, ndk, pyrE